Nitrogen metabolism in an organism or community that the file does not name
Subsystem of SRR9205896.asm1 (Gibbons-Lab/2021_microbiome_course_data), a genome-scale metabolic model of an organism or community that the file does not name. It holds 14 reactions and 11 genes.
The model file names no subsystems; reactions are grouped by the subsystem or pathway that their identifiers have in BiGG, VMH, KEGG or MetaCyc, so a group may be only a fragment of its pathway.

reaction | equation | compartment | EC | gene rule | PMID
Agmatine deaminase | Agmatine + H2O → N-Carbamoylputrescine + Ammonium | cytosol | 3.5.3.12 | k141_93_124 | -
N-carbamoylputrescine amidohydrolase | N-Carbamoylputrescine + 2 H2O + H+ → Bicarbonate + Ammonium + Putrescine | cytosol | - | k141_93_125 | -
Allantoinase | Allantoin + H2O → Allantoate + H+ | cytosol | 3.5.2.5 | k141_110_27 | -
Glycine cleavage system, cytosol | CO2 + 5,10-Methylenetetrahydrofolate + NADH + Ammonium → Glycine + NAD+ + 5,6,7,8-Tetrahydrofolate | cytosol | 1.4.4.2, 1.8.1.4, 2.1.2.10 | k141_124_6 | -
NADH:flavorubredoxin oxidoreductase | H+ + NADH + 2 Nitric oxide → H2O + Nitrous oxide + NAD+ | cytosol | 1.7.1.14 | k141_126_12 or (k141_126_12 and k141_134_31) | -
Nitrous oxide reductase (nadh) | H+ + Nitrous oxide + NADH → H2O + Nitrogen + NAD+ | cytosol | 1.7.99.6 | k141_70_120 | -
Nitrite Reductase (NADPH) | 5 H+ + 3 NADPH + Nitrite → 2 H2O + 3 NADP+ + Ammonium | cytosol | 1.7.1.4 | k141_107_7 | -
Nitrite Reductase (Ubiquinole-8, periplasm) | 2 H+ [periplasm] + Nitrite [periplasm] + 3 Ubiquinol-8 [cytosol] → 2 H2O [periplasm] + Ammonium [periplasm] + 3 Ubiquinone-8 [cytosol] | several | - | k141_51_93 | -
Nitrite Reductase (Menaquinole-8, periplasm) | 2 H+ [periplasm] + 3 Menaquinol 8 [cytosol] + Nitrite [periplasm] → 2 H2O [periplasm] + 3 Menaquinone 8 [cytosol] + Ammonium [periplasm] | several | - | k141_51_93 | -
Nitrite reductase (NADH) | 4 H+ + 3 NADH + Nitrite → H2O + 3 NAD+ + Ammonium hydroxide | cytosol | - | k141_107_7 | -
Nitrite reductase (NADPH) | 4 H+ + 3 NADPH + Nitrite → H2O + 3 NADP+ + Ammonium hydroxide | cytosol | 1.7.1.4 | k141_107_7 | -
Ureidoglycolate hydrolase | H2O + 2 H+ + (-)-Ureidoglycolate → CO2 + Glyoxylate + 2 Ammonium | cytosol | 3.5.1.116, 3.5.3.19 | - | -
Glutamate dehydrogenase (NAD) | L-Glutamate + H2O + NAD+ ⇌ 2-Oxoglutarate + 2 H+ + NADH + Ammonia | cytosol | 1.4.1.2, 1.4.1.3, 1.4.1.4 | k141_144_10 | -
L-glutamate ferredoxin oxidoreductase | 2-Oxoglutarate + 2 Reduced ferredoxin + L-Glutamine + 2 H+ → 2 Oxidized ferredoxin + 2 L-Glutamate | cytosol | 1.4.7.1 | k141_47_18 | -